Path2Models BMID000000142284: One carbon pool by folate
Organism: Streptomyces cattleya (strain ATCC 35852 / DSM 46488 / JCM 4925 / NBRC 14057 / NRRL 8057)
23 reactions and 27 genes.
The model assigns no subsystems; reactions are grouped by the KEGG pathway of their KEGG reaction, so a group may be only a fragment of its pathway. Arrows are two-way because the pipeline did not curate directions.

1. 5,10-methylenetetrahydrofolate,NADPH:dUMP C-methyltransferase (MNXR16754_i), EC 2.1.1.148
   H(+) + (6R)-5,10-methylenetetrahydrofolate + dUMP + NADPH <-> dTMP + NADP(+) + (6S)-5,6,7,8-tetrahydrofolate  (intracellular)
   Genes: SCATT_45100 or MetaCyc_GJCM_4556_MONOMER

2. 5,10-Methylenetetrahydrofolate:dUMP C-methyltransferase (MNXR5095_i), EC 2.1.1.45
   (6R)-5,10-methylenetetrahydrofolate + dUMP <-> dTMP + dihydrofolate(2-)  (intracellular)

3. 5,6,7,8-tetrahydrofolate:NADP+ oxidoreductase (MNXR1561_i), EC 1.5.1.3
   H(+) + dihydrofolate(2-) + NADPH <-> NADP(+) + (6S)-5,6,7,8-tetrahydrofolate  (intracellular)

4. 5-methyltetrahydrofolate:NADP+ oxidoreductase (MNXR3645_i), EC 1.5.1.20, 1.7.99.5
   H(+) + (6R)-5,10-methylenetetrahydrofolate + NADPH <-> 5-methyltetrahydrofolate(2-) + NADP(+)  (intracellular)
   Genes: SCATT_12240

5. 5-Methyltetrahydrofolate:L-homocysteine S-methyltransferase (MNXR3495_i), EC 2.1.1.13, 2.1.1.14
   L-methionine zwitterion + (6S)-5,6,7,8-tetrahydrofolate <-> homocysteine zwitterion + 5-methyltetrahydrofolate(2-)  (intracellular)
   Genes: SCATT_51480 or SCATT_46560 or MetaCyc_GJCM_5196_MONOMER

6. 5-methyltetrahydrofolate:NAD+ oxidoreductase (MNXR3644_i), EC 1.5.1.20
   H(+) + NADH(2-) + (6R)-5,10-methylenetetrahydrofolate <-> 5-methyltetrahydrofolate(2-) + NAD(+)  (intracellular)
   Genes: SCATT_12240 or MetaCyc_GJCM_1219_MONOMER

7. 5-methyltetrahydrofolate:ferredoxin oxidoreductase (MNXR8683_i), EC 1.5.7.1
   2 H(+) + 2 reduced ferredoxin + (6R)-5,10-methylenetetrahydrofolate <-> 2 oxidized ferredoxin + 5-methyltetrahydrofolate(2-)  (intracellular)
   Genes: SCATT_12240 or MetaCyc_GJCM_1219_MONOMER

8. Trimethylsulfonium:tetrahydrofolate N-methyltransferase (MNXR15078_i), EC 2.1.1.19
   H(+) + 5-methyltetrahydrofolate(2-) + dimethyl sulfide <-> trimethylsulfonium + (6S)-5,6,7,8-tetrahydrofolate  (intracellular)

9. 10-Formyltetrahydrofolate:5'-phosphoribosylglycinamide formyltransferase (MNXR2551_i), EC 2.1.2.2
   H(+) + N(2)-formyl-N(1)-(5-phospho-D-ribosyl)glycinamide(2-) + (6S)-5,6,7,8-tetrahydrofolate <-> 10-formyltetrahydrofolate(2-) + N(1)-(5-phospho-D-ribosyl)glycinamide(1-)  (intracellular)
   Genes: SCATT_36960 or SCATT_36970

10. 10-Formyltetrahydrofolate:5'-phosphoribosyl-5-amino-4-imidazolecarboxamide formyltransferase (MNXR588_i), EC 2.1.2.3
   10-formyltetrahydrofolate(2-) + 5-amino-1-(5-phospho-D-ribosyl)imidazole-4-carboxamide(2-) <-> 5-formamido-1-(5-phospho-D-ribosyl)imidazole-4-carboxamide(2-) + (6S)-5,6,7,8-tetrahydrofolate  (intracellular)
   Genes: SCATT_36970 or SCATT_36960 or MetaCyc_GJCM_3741_MONOMER

11. 5,10-Methylenetetrahydrofolate:glycine hydroxymethyltransferase (MNXR2619_i), EC 2.1.2.1
   (6R)-5,10-methylenetetrahydrofolate + H2O + glycine <-> L-serine + (6S)-5,6,7,8-tetrahydrofolate  (intracellular)
   Genes: SCATT_37390 or SCATT_41740 or SCATT_42870 or SCATT_42890 or MetaCyc_GJCM_3786_MONOMER or MetaCyc_GJCM_4222_MONOMER or MetaCyc_GJCM_4338_MONOMER

12. S-aminomethyldihydrolipoylprotein:(6S)-tetrahydrofolate aminomethyltransferase (ammonia-forming) (MNXR55550_i), EC 2.1.2.10
   NH4(+) + dihydrolipoylprotein + (6R)-5,10-methylenetetrahydrofolate <-> (6S)-5,6,7,8-tetrahydrofolate + S(8)-aminomethyldihydrolipoylprotein  (intracellular)
   Genes: SCATT_42890 or SCATT_37390 or SCATT_41740 or SCATT_42870

13. 10-Formyltetrahydrofolate amidohydrolase (MNXR2317_i), EC 3.5.1.10
   H2O + 10-formyltetrahydrofolate(2-) <-> H(+) + formate + (6S)-5,6,7,8-tetrahydrofolate  (intracellular)
   Genes: SCATT_23720 or MetaCyc_GJCM_2400_MONOMER

14. Formate:tetrahydrofolate ligase (ADP-forming) (MNXR2319_i), EC 3.5.4.9, 6.3.4.3
   ATP + formate + (6S)-5,6,7,8-tetrahydrofolate <-> 10-formyltetrahydrofolate(2-) + ADP + phosphate  (intracellular)
   Genes: SCATT_36960 or SCATT_36970

15. 5,10-Methenyltetrahydrofolate 5-hydrolase (decyclizing) (MNXR3641_i), EC 3.5.4.9, 6.3.4.3
   H2O + (6R)-5,10-methenyltetrahydrofolate <-> H(+) + 10-formyltetrahydrofolate(2-)  (intracellular)
   Genes: SCATT_36990 or SCATT_56640 or MetaCyc_GJCM_3743_MONOMER or MetaCyc_GJCM_5713_MONOMER

16. 10-Formyltetrahydrofolate:L-methionyl-tRNA N-formyltransferase (MNXR55425_i), EC 2.1.2.9
   (6S)-5,6,7,8-tetrahydrofolate + N-formylmethionyl-tRNA(fMet) <-> 10-formyltetrahydrofolate(2-) + Met-tRNA(Met)  (intracellular)
   Genes: SCATT_53500

17. R04326 (MNXR15637_i), EC 2.1.2.2
   H2O + N(1)-(5-phospho-D-ribosyl)glycinamide(1-) + (6R)-5,10-methenyltetrahydrofolate <-> 2 H(+) + N(2)-formyl-N(1)-(5-phospho-D-ribosyl)glycinamide(2-) + (6S)-5,6,7,8-tetrahydrofolate  (intracellular)
   Genes: SCATT_36960

18. 5,10-Methylenetetrahydrofolate:D-alanine 2-hydroxymethyltransferase (MNXR14750_i), EC 2.1.2.7
   D-alanine zwitterion + (6R)-5,10-methylenetetrahydrofolate + H2O <-> 2-methylserine zwitterion + (6S)-5,6,7,8-tetrahydrofolate  (intracellular)
   Genes: SCATT_37390 or SCATT_41740 or SCATT_42870 or SCATT_42890

19. 5,10-methylenetetrahydrofolate:NAD+ oxidoreductase (MNXR3643_i), EC 1.5.1.15, 1.5.1.5
   (6R)-5,10-methylenetetrahydrofolate + NAD(+) <-> NADH(2-) + (6R)-5,10-methenyltetrahydrofolate  (intracellular)
   Genes: SCATT_36990 or SCATT_56640 or MetaCyc_GJCM_5713_MONOMER

20. 5,10-methylenetetrahydrofolate:NADP+ oxidoreductase (MNXR3642_i), EC 1.5.1.5
   (6R)-5,10-methylenetetrahydrofolate + NADP(+) <-> (6R)-5,10-methenyltetrahydrofolate + NADPH  (intracellular)
   Genes: SCATT_36990 or SCATT_56640 or MetaCyc_GJCM_3743_MONOMER or MetaCyc_GJCM_5713_MONOMER

21. 5-Formyltetrahydrofolate cyclo-ligase (ADP-forming) (MNXR55443_i), EC 6.3.3.2
   H(+) + ATP + 5-Formyltetrahydrofolate <-> H(+) + (6R)-5,10-methenyltetrahydrofolate + ADP + phosphate  (intracellular)
   Genes: SCATT_03730 or SCATT_21760

22. S-Aminomethyldihydrolipoylprotein:(6S)-tetrahydrofolate aminomethyltransferase (ammonia-forming) (MNXR55428_i), EC 2.1.2.10
   H2O + (6R)-5,10-methenyltetrahydrofolate <-> H(+) + 5-Formyltetrahydrofolate  (intracellular)
   Genes: SCATT_42890

23. 5-Formiminotetrahydrofolate ammonia-lyase (cyclizing) (MNXR2315_i), EC 4.3.1.4
   2 H(+) + 5-formimidoyltetrahydrofolate(2-) <-> NH4(+) + (6R)-5,10-methenyltetrahydrofolate  (intracellular)
   Genes: MetaCyc_GJCM_5714_MONOMER